Urea cycle in Bacteroides sp. 4_1_36
Subsystem of AGORA 1.03 Bacteroides sp. 4_1_36, a genome-scale metabolic model of Bacteroides sp. 4_1_36. It holds 4 reactions and 3 genes.

1. N-acetylglutamate synthase (ACGS), EC 2.3.1.1
   Acetyl-CoA + L-glutamate(1-) => N-acetyl-L-glutamate(2-) + Coenzyme A + proton  (cytosol)
   Genes: 457393.3.peg.868

2. Acetylornithine deacetylase, reversible (ACODAr)
   N(2)-acetyl-L-ornithine + Water <=> acetate + Ornithine  (cytosol)
   Genes: 457393.3.peg.736

3. N-acetyl-g-glutamyl-phosphate reductase (AGPR), EC 1.2.1.38
   2-acetamido-5-oxopentanoate + Nicotinamide adenine dinucleotide phosphate + hydrogenphosphate <=> N-acetyl-L-gamma-glutamyl phosphate(3-) + proton + Nicotinamide adenine dinucleotide phosphate - reduced  (cytosol)
   Genes: 457393.3.peg.866

4. L-Glutamate 5-Semialdehyde Dehydratase (Spontaneous) (G5SADs)
   L-Glutamate 5-semialdehyde => 1-Pyrroline-5-carboxylate + Water + proton  (cytosol)